# Homologous recombination - Mycoplasmopsis synoviae ATCC 25204
KEGG pathway mso03440
Organism: Mycoplasmopsis synoviae ATCC 25204 (Prokaryotes > Bacteria > Mycoplasmatota > Mycoplasmopsis)
The steps and any description are KEGG's general ones. This genome's genes are matched to them by orthology.
Only part of this genome's gene assignments is listed here.
Class: Genetic Information Processing > Replication and repair

Genes
  VY93_02285: DNA helicase [K02314; EC 5.6.2.3]
  VY93_02440: DNA primase [K02316; EC 2.7.7.101]
  VY93_02880: DNA polymerase III DnaE [K02337; EC 2.7.7.7]
  VY93_00010: DNA polymerase III beta subunit [K02338; EC 2.7.7.7]
  VY93_00400: hypothetical protein [K02340; EC 2.7.7.7]
  VY93_00275: DNA polymerase III subunit delta' [K02341; EC 2.7.7.7]
  VY93_00295: DNA polymerase III subunits gamma and tau [K02343; EC 2.7.7.7]
  VY93_02900: single-stranded DNA-binding protein [K03111]
  VY93_02250: hypothetical protein [K03546]
  VY93_00890: ATP-dependent DNA helicase RuvA [K03550]
  VY93_00895: ATP-dependent DNA helicase RuvB [K03551; EC 5.6.2.4]
  VY93_03100: recombinase RecA [K03553]
  VY93_03375: exodeoxyribonuclease V subunit alpha [K03581; EC 3.1.11.5]
  VY93_03660: hypothetical protein [K03584]
  VY93_02955: ATP-dependent DNA helicase PcrA [K03657; EC 5.6.2.4]
  VY93_00020: DNA polymerase III PolC [K03763; EC 2.7.7.7]
  VY93_00285: recombination protein RecR [K06187]
